One subsystem of DU_145_Zielinski_2017_core (PhysiCelldFBA/dfba_sbml_models), a genome-scale metabolic model of Homo sapiens: 4 reactions and 2 genes.
The model file names no subsystems; reactions are grouped by the subsystem or pathway that their identifiers have in BiGG, VMH, KEGG or MetaCyc, so a group may be only a fragment of its pathway.

1. palmitoyl-CoA desaturase (n-C16:0CoA -> n-C16:1CoA)
   H+ + Nicotinamide adenine dinucleotide - reduced + O2 + Palmitoyl-CoA (n-C16:0CoA) => 2 H2O + Hexadecenoyl-CoA (n-C16:1CoA) + Nicotinamide adenine dinucleotide  (cytosol)
   Genes: SCD

2. fatty-acyl-CoA synthase (n-C18:0CoA), EC 2.3.1.86
   3 H+ + Malonyl-CoA + 2 Nicotinamide adenine dinucleotide phosphate - reduced + Palmitoyl-CoA (n-C16:0CoA) => CO2 + Coenzyme A + H2O + 2 Nicotinamide adenine dinucleotide phosphate + Stearoyl-CoA (n-C18:0CoA)  (cytosol)
   Genes: FASN

3. stearoyl-CoA desaturase (n-C18:0CoA -> n-C18:1CoA)
   H+ + Nicotinamide adenine dinucleotide - reduced + O2 + Stearoyl-CoA (n-C18:0CoA) => 2 H2O + Nicotinamide adenine dinucleotide + Octadecenoyl-CoA (n-C18:1CoA)  (cytosol)
   Genes: SCD

4. b-ketoacyl synthetase (palmitate, n-C16:0), EC 2.3.1.41, 2.3.1.85
   Acetyl-CoA + 20 H+ + 7 Malonyl-CoA + 14 Nicotinamide adenine dinucleotide phosphate - reduced => 7 CO2 + 8 Coenzyme A + 6 H2O + Hexadecanoate (n-C16:0) + 14 Nicotinamide adenine dinucleotide phosphate  (cytosol)
   Genes: FASN

Subsystem: Fatty acid elongation